BiGG (Jingyi-Cai/OptME): Bile Acid Biosynthesis
Organism: an organism or community that the file does not name
41 reactions.
The model file names no subsystems; reactions are grouped by the subsystem or pathway that their identifiers have in BiGG, VMH, KEGG or MetaCyc, so a group may be only a fragment of its pathway.

reaction | equation | compartment | EC | gene rule | PMID
AKR1D: Aldo-keto reductase family 1, member D1 (delta 4-3-ketosteroid-5-beta-reductase) | H+ + Nicotinamide adenine dinucleotide phosphate - reduced + 7alpha-Hydroxycholest-4-en-3-one -> Nicotinamide adenine dinucleotide phosphate + 7alpha-Hydroxy-5beta-cholestan-3-one | cytosol | 1.3.99.6 | - | -
AKR1C41: Aldo-keto reductase family 1, member C4 (chlordecone reductase; 3-alpha hydroxysteroid dehydrogenase, type I; dihydrodiol dehydrogenase 4) | H+ + Nicotinamide adenine dinucleotide - reduced + 7alpha-Hydroxy-5beta-cholestan-3-one -> Nicotinamide adenine dinucleotide + 3alpha,7alpha-Dihydroxy-5beta-cholestane | cytosol | 1.1.1.50 | - | -
AKR1D2: Aldo-keto reductase family 1, member D1 (delta 4-3-ketosteroid-5-beta-reductase) | H+ + Nicotinamide adenine dinucleotide phosphate - reduced + 7alpha,12alpha-Dihydroxycholest-4-en-3-one -> Nicotinamide adenine dinucleotide phosphate + 7alpha,12alpha-Dihydroxy-5beta-cholestan-3-one | cytosol | 1.3.99.6 | - | -
AKR1C42: Aldo-keto reductase family 1, member C4 (chlordecone reductase; 3-alpha hydroxysteroid dehydrogenase, type I; dihydrodiol dehydrogenase 4) | H+ + Nicotinamide adenine dinucleotide - reduced + 7alpha,12alpha-Dihydroxy-5beta-cholestan-3-one -> Nicotinamide adenine dinucleotide + 3alpha,7alpha,12alpha-Trihydroxy-5beta-cholestane | cytosol | 1.1.1.50 | - | -
P45027A11m: 5-beta-cholestane-3-alpha,7-alpha,12-alpha-triol 27-hydroxylase | H+ + Nicotinamide adenine dinucleotide phosphate - reduced + O2 + 3alpha,7alpha,12alpha-Trihydroxy-5beta-cholestane -> H2O + Nicotinamide adenine dinucleotide phosphate + 3alpha,7alpha,12alpha,26-Tetrahydroxy-5beta-cholestane | mitochondrion | 1.14.13.15 | - | -
P45027A12m: 5-beta-cholestane-3-alpha,7-alpha,12-alpha-triol 27-hydroxylase | Nicotinamide adenine dinucleotide phosphate + 3alpha,7alpha,12alpha,26-Tetrahydroxy-5beta-cholestane -> H+ + Nicotinamide adenine dinucleotide phosphate - reduced + 3alpha,7alpha,12alpha-Trihydroxy-5beta-cholestan-26-al | mitochondrion | - | - | -
P45027A13m: 5-beta-cholestane-3-alpha,7-alpha,12-alpha-triol 27-hydroxylase | Nicotinamide adenine dinucleotide phosphate - reduced + O2 + 3alpha,7alpha,12alpha-Trihydroxy-5beta-cholestan-26-al -> H2O + Nicotinamide adenine dinucleotide phosphate + 3alpha,7alpha,12alpha-Trihydroxy-5beta-cholestanoate | mitochondrion | 1.14.13.15 | - | -
P45027A14m: 5-beta-cytochrome P450, family 27, subfamily A, polypeptide 1 | H+ + Nicotinamide adenine dinucleotide phosphate - reduced + O2 + 3alpha,7alpha-Dihydroxy-5beta-cholestane -> H2O + Nicotinamide adenine dinucleotide phosphate + 3alpha,7alpha,26-Trihydroxy-5beta-cholestane | mitochondrion | 1.14.13.15 | - | -
P45027A15m: 5-beta-cytochrome P450, family 27, subfamily A, polypeptide 1 | H+ + Nicotinamide adenine dinucleotide phosphate - reduced + O2 + 3alpha,7alpha,26-Trihydroxy-5beta-cholestane -> 2 H2O + Nicotinamide adenine dinucleotide phosphate + 3alpha,7alpha-Dihydroxy-5beta-cholestan-26-al | mitochondrion | - | - | -
P45027A16m: Cytochrome P450 27 | Nicotinamide adenine dinucleotide phosphate - reduced + O2 + 3alpha,7alpha-Dihydroxy-5beta-cholestan-26-al -> 3alpha,7alpha-Dihydroxy-5beta-cholestanate + H2O + Nicotinamide adenine dinucleotide phosphate | mitochondrion | 1.14.13.15 | - | -
P45046A1r: Cytochrome P450, family 46, subfamily A, polypeptide 1 | Chsterol c + H+ + Nicotinamide adenine dinucleotide phosphate - reduced + O2 -> H2O + Nicotinamide adenine dinucleotide phosphate + 24-Hydroxycholesterol | endoplasmic reticulum | 1.14.13.98 | - | -
P45039A1r: Oxysterol 7-alpha-hydroxylase | H+ + Nicotinamide adenine dinucleotide phosphate - reduced + O2 + 24-Hydroxycholesterol -> H2O + Nicotinamide adenine dinucleotide phosphate + 7-alpha,24(S)-Dihydroxycholesterol | endoplasmic reticulum | 1.14.13.99 | - | -
VLCSp: Very-long-chain-fatty-acid-CoA ligase | ATP + Coenzyme A + 3alpha,7alpha,12alpha-Trihydroxy-5beta-cholestanoate -> AMP + 3alpha,7alpha,12alpha-Trihydroxy-5beta-cholestanoyl-CoA + Diphosphate | peroxisome | 6.2.1.7 | - | -
AMACRp: Alpha-methylacyl-CoA racemase | 3alpha,7alpha,12alpha-Trihydroxy-5beta-cholestanoyl-CoA -> 3alpha,7alpha,12alpha-Trihydroxy-5beta-cholestanoyl-CoA(S) | peroxisome | - | - | -
ACOX2x: Acyl-Coenzyme A oxidase 2, branched chain | 3alpha,7alpha,12alpha-Trihydroxy-5beta-cholestanoyl-CoA(S) + Flavin adenine dinucleotide reduced + O2 -> 3alpha,7alpha,12alpha-Trihydroxy-5beta-cholest-24-enoyl-CoA + Flavin adenine dinucleotide oxidized + 2 H2O | peroxisome | - | - | -
HSD17B4x: Hydroxysteroid (17-beta) dehydrogenase 4 | 3alpha,7alpha,12alpha-Trihydroxy-5beta-cholest-24-enoyl-CoA + H+ + Nicotinamide adenine dinucleotide phosphate - reduced + O2 -> 3alpha,7alpha,12alpha-Trihydroxy-5beta-24-oxocholestanoyl-CoA + H2O + Nicotinamide adenine dinucleotide phosphate | peroxisome | - | - | -
SCPx: Peroxisomal thiolase 2 | 3alpha,7alpha,12alpha-Trihydroxy-5beta-24-oxocholestanoyl-CoA + Coenzyme A -> Choloyl-CoA(4-) + Propanoyl-CoA | peroxisome | 2.3.1.176 | - | -
BAAT1x: Bile acid Coenzyme A: amino acid N-acyltransferase | Choloyl-CoA(4-) + Glycine <-> Coenzyme A + Glycocholate | peroxisome | 2.3.1.65 | - | -
BAAT2x: Bile acid Coenzyme A: amino acid N-acyltransferase | Choloyl-CoA(4-) + Taurine <-> Coenzyme A + Taurocholic acid | peroxisome | 2.3.1.65 | - | -
CH25H: Cholesterol 25-hydroxylase | Chsterol c + H+ + Nicotinamide adenine dinucleotide phosphate - reduced + O2 -> H2O + Nicotinamide adenine dinucleotide phosphate + 25-Hydroxycholesterol | endoplasmic reticulum | - | - | -
P4507B11r: Oxysterol 7alpha-hydroxylase | H+ + Nicotinamide adenine dinucleotide phosphate - reduced + O2 + 25-Hydroxycholesterol -> H2O + Nicotinamide adenine dinucleotide phosphate + 7-alpha,25-Dihydroxycholesterol | endoplasmic reticulum | 1.14.13.100 | - | -
P45027A1m: Cytochrome P450 27 | Chsterol c + H+ + Nicotinamide adenine dinucleotide phosphate - reduced + O2 -> H2O + Nicotinamide adenine dinucleotide phosphate + 27-Hydroxycholesterol | mitochondrion | 1.14.13.15 | - | -
P4507A1r: Cytochrome P450, family 7, subfamily A, polypeptide 1 | Chsterol c + H+ + Nicotinamide adenine dinucleotide phosphate - reduced + O2 -> H2O + Nicotinamide adenine dinucleotide phosphate + 7 alpha-Hydroxycholesterol | endoplasmic reticulum | 1.14.13.17 | - | -
HSD3B7: Hydroxy-delta-5-steroid dehydrogenase, 3 beta- and steroid delta-isomerase 7 | Nicotinamide adenine dinucleotide + 7 alpha-Hydroxycholesterol <-> H+ + Nicotinamide adenine dinucleotide - reduced + 7alpha-Hydroxycholest-4-en-3-one | endoplasmic reticulum | 1.1.1.181 | - | -
P4508B11r: Sterol 12-alpha-hydroxylase | H+ + Nicotinamide adenine dinucleotide phosphate - reduced + O2 + 7alpha-Hydroxycholest-4-en-3-one -> H2O + Nicotinamide adenine dinucleotide phosphate + 7alpha,12alpha-Dihydroxycholest-4-en-3-one | endoplasmic reticulum | 1.14.13.95 | - | -
P4508B13r: Sterol 12-alpha-hydroxylase (nadh) | H+ + Nicotinamide adenine dinucleotide - reduced + O2 + 7alpha-Hydroxycholest-4-en-3-one -> H2O + Nicotinamide adenine dinucleotide + 7alpha,12alpha-Dihydroxycholest-4-en-3-one | endoplasmic reticulum | - | - | -
HSD3B7P: Hydroxy-delta-5-steroid dehydrogenase, 3 beta- and steroid delta-isomerase 7 | Nicotinamide adenine dinucleotide phosphate + 7 alpha-Hydroxycholesterol -> H+ + Nicotinamide adenine dinucleotide phosphate - reduced + 7alpha-Hydroxycholest-4-en-3-one | endoplasmic reticulum | 1.1.1.181 | - | -
P4507B12r: Oxysterol 7alpha-hydroxylase | H+ + Nicotinamide adenine dinucleotide phosphate - reduced + O2 + 27-Hydroxycholesterol -> H2O + Nicotinamide adenine dinucleotide phosphate + 7-alpha,27-Dihydroxycholesterol | endoplasmic reticulum | 1.14.13.17 | - | -
VLCS2p: Very-long-chain-fatty-acid-CoA ligase | ATP + Coenzyme A + 3alpha,7alpha-Dihydroxy-5beta-cholestanate -> AMP + 3alpha,7alpha-Dihydroxy-5beta-cholestanoyl-CoA + Diphosphate | peroxisome | 6.2.1.7 | - | -
SCP3x: Peroxisomal thiolase 2 | Coenzyme A + 3alpha,7alpha-Dihydroxy-5beta-cholestanoyl-CoA + O2 -> Chenodeoxycholoyl coenzyme a + H2O + Propanoyl-CoA | peroxisome | - | - | -
BAAT4x: Bile acid Coenzyme A: amino acid N-acyltransferase | Chenodeoxycholoyl coenzyme a + Glycine -> Coenzyme A + Glycochenodeoxycholate | peroxisome | 2.3.1.65 | - | -
BAAT5x: Bile acid Coenzyme A: amino acid N-acyltransferase | Chenodeoxycholoyl coenzyme a + Taurine <-> Coenzyme A + Taurochenodeoxycholate | peroxisome | 2.3.1.65 | - | -
AMACR2p: Alpha-methylacyl-CoA racemase (reductase) | 3alpha,7alpha-Dihydroxy-5beta-cholestanoyl-CoA + 0.5 O2 -> 3alpha,7alpha-Dihydroxy-5beta-cholest-24-enoyl-CoA + H2O | peroxisome | - | - | -
ACOX22x: Acyl-Coenzyme A oxidase 2, branched chain | 3alpha,7alpha-Dihydroxy-5beta-cholest-24-enoyl-CoA + Flavin adenine dinucleotide reduced + 0.5 O2 -> Flavin adenine dinucleotide oxidized + 3alpha,7alpha,24-Trihydroxy-5beta-cholestanoyl-CoA | peroxisome | - | - | -
HSD17B42x: Hydroxysteroid (17-beta) dehydrogenase 4 | H+ + Nicotinamide adenine dinucleotide phosphate - reduced + O2 + 3alpha,7alpha,24-Trihydroxy-5beta-cholestanoyl-CoA -> 3alpha,7alpha,12alpha,26-Tetrahydroxy-5beta-cholestane + 2 H2O + Nicotinamide adenine dinucleotide phosphate | peroxisome | - | - | -
SCP2x: Peroxisomal thiolase 2 | Coenzyme A + 3alpha,7alpha,12alpha,26-Tetrahydroxy-5beta-cholestane -> Chenodeoxyglycocholoyl-CoA + Propanoyl-CoA | peroxisome | - | - | -
BAAT3x: Bile acid Coenzyme A: amino acid N-acyltransferase | Chenodeoxyglycocholoyl-CoA + Glycine -> Coenzyme A + Chenodeoxyglycocholate | peroxisome | 2.3.1.65 | - | -
VLCS2r: Very-long-chain-fatty-acid-CoA ligase | ATP + Coenzyme A + 3alpha,7alpha-Dihydroxy-5beta-cholestanate -> AMP + 3alpha,7alpha-Dihydroxy-5beta-cholestanoyl-CoA + Diphosphate | endoplasmic reticulum | 6.2.1.7 | - | -
AMACR2r: Alpha-methylacyl-CoA racemase (reductase) | 3alpha,7alpha-Dihydroxy-5beta-cholestanoyl-CoA + 0.5 O2 -> 3alpha,7alpha-Dihydroxy-5beta-cholest-24-enoyl-CoA + H2O | endoplasmic reticulum | - | - | -
VLCSr: Very-long-chain-fatty-acid-CoA ligase | ATP + Coenzyme A + 3alpha,7alpha,12alpha-Trihydroxy-5beta-cholestanoate -> AMP + 3alpha,7alpha,12alpha-Trihydroxy-5beta-cholestanoyl-CoA + Diphosphate | endoplasmic reticulum | 6.2.1.7 | - | -
AMACRr: Alpha-methylacyl-CoA racemase | 3alpha,7alpha,12alpha-Trihydroxy-5beta-cholestanoyl-CoA -> 3alpha,7alpha,12alpha-Trihydroxy-5beta-cholestanoyl-CoA(S) | endoplasmic reticulum | - | - | -